Anaplerotic Reactions in Serratia rubidaea 1122
Subsystem of EMBL GEMs Serratia rubidaea 1122, a genome-scale metabolic model of Serratia rubidaea 1122. It holds 8 reactions and 8 genes.
The model file names no subsystems; reactions are grouped by the subsystem or pathway that their identifiers have in BiGG, VMH, KEGG or MetaCyc, so a group may be only a fragment of its pathway.

reaction | equation | compartment | EC | gene rule | PMID
Isocitrate lyase | Isocitrate → Glyoxylate + Succinate | cytosol | 4.1.3.1 | WP_015962116.1 | -
Malate synthase | Acetyl-CoA + Glyoxylate + H2O → CoA + H+ + L-Malate | cytosol | 2.3.3.9 | WP_061321967.1 | -
Malic enzyme (NAD) | L-Malate + NAD+ → CO2 + NADH + Pyruvate | cytosol | 1.1.1.39 | WP_061324545.1 | -
Malic enzyme (NADP) | L-Malate + NADP+ → CO2 + NADPH + Pyruvate | cytosol | 1.1.1.40 | WP_015673303.1 | -
Inorganic diphosphatase | H2O + Diphosphate → H+ + 2 Phosphate | cytosol | 3.6.1.1 | ppa [WP_015670588_1] or WP_015670985.1 | -
Inorganic triphosphatase | H2O + Inorganic triphosphate → H+ + Phosphate + Diphosphate | cytosol | 3.6.1.25 | WP_015670985.1 | -
Phosphoenolpyruvate carboxylase | CO2 + H2O + Phosphoenolpyruvate → H+ + Oxaloacetate + Phosphate | cytosol | 4.1.1.31 | WP_061321869.1 | -
Phosphoenolpyruvate carboxykinase | ATP + Oxaloacetate → ADP + CO2 + Phosphoenolpyruvate | cytosol | 4.1.1.49 | WP_061321923.1 | -